One subsystem of Path2Models BMID000000141991, a genome-scale metabolic model of Bacillus cereus (strain B4264): 3 reactions and 2 genes.
The model assigns no subsystems; reactions are grouped by the KEGG pathway of their KEGG reaction, so a group may be only a fragment of its pathway. Arrows are two-way because the pipeline did not curate directions.

reaction | equation | compartment | EC | gene rule | PMID
Glutathione: 15-HPETE oxidoreductase | 15(S)-HPETE(1-) + 2 glutathione <-> glutathione disulfide(2-) + H2O + 15(S)-HETE(1-) | intracellular | 1.11.1.9 | BCB4264_A2131 | -
Glutathione: 5-HPETE oxidoreductase | 2 glutathione + 5(S)-HPTE <-> glutathione disulfide(2-) + H2O + 5-hydroxy-6E,8Z,11Z,14Z-icosatetraenoate | intracellular | 1.11.1.9 | BCB4264_A2131 | -
R05055 | H2O + leukotriene D4 <-> leukotriene E4(1-) + glycine | intracellular | 2.3.2.-, 2.3.2.2, 3.4.13.19, 3.4.14.6 | MetaCyc_GI1K_3845_MONOMER | -

Subsystem: Arachidonic acid metabolism